Organism: Prevotella nanceiensis DSM 19126 = JCM 15639
Category: Metabolite Pathway / Metabolic
Propagated by homology from SMP0000829

## Description
Serine biosynthesis is a major metabolic pathway in E. coli. Its end product, serine, is not only used in protein synthesis, but also as a precursor for the biosynthesis of glycine, cysteine, tryptophan, and phospholipids. In addition, it directly or indirectly serves as a source of one-carbon units for the biosynthesis of various compounds. The biosynthesis of serine starts with 3-phosphoglyceric acid being metabolized by a NAD driven D-3-phosphoglycerate dehydrogenase / α-ketoglutarate reductase resulting in the release of a NADH, a hydrogen ion and a phosphohydroxypyruvic acid. The latter compound then interacts with an L-glutamic acid through a 3-phosphoserine aminotransferase / phosphohydroxythreonine aminotransferase resulting in oxoglutaric acid and DL-D-phosphoserine. The DL-D-phosphoserine can also be imported into the cytoplasm through a phosphonate ABC transporter. The DL-D-phosphoserine is dephosphorylated by interacting with a water molecule through a phosphoserine phosphatase resulting in the release of a phosphate and an L-serine L-serine is then metabolized by being dehydrated through either a L-serine dehydratase 2 or a L-serine dehydratase 1 resulting in the release of a water molecule, a hydrogen ion and a 2-aminoacrylic acid. The latter compound is an isomer of a 2-iminopropanoate which reacts spontaneously with a water molecule and a hydrogen ion resulting in the release of Ammonium and pyruvic acid. Pyruvic acid then interacts with a coenzyme A through a NAD driven pyruvate dehydrogenase complex resulting in the release of a NADH, a carbon dioxide and an acetyl-CoA.

Pathway: Serine Biosynthesis and Metabolism (SMP0334204, PW339939)